Lactobacillus amylovorus strain UBA624 (Tjmoutinho/Lactobacillus): Tyrosine metabolism
Organism: Lactobacillus amylovorus
3 reactions and 5 genes.
The model file names no subsystems; reactions are grouped by the subsystem or pathway that their identifiers have in BiGG, VMH, KEGG or MetaCyc, so a group may be only a fragment of its pathway.

reaction | equation | compartment | EC | gene rule | PMID
L-tyrosine carboxy-lyase (tyramine-forming) | H+ + L-Tyrosine -> CO2 + Tyramine | cytosol | 4.1.1.25, 4.1.1.28 | 1604__SBML_DOTCSBML_DOT__peg_._1071 or 1604__SBML_DOTCSBML_DOT__peg_._400 | -
3,4-Dihydroxy-L-phenylalanine carboxy-lyase | H+ + L-Dopa <-> CO2 + Dopamine | cytosol | 4.1.1.25, 4.1.1.28 | 1604__SBML_DOTCSBML_DOT__peg_._1071 or 1604__SBML_DOTCSBML_DOT__peg_._400 | -
3,4-Dihydroxyphenylethyleneglycol:NAD+ oxidoreductase | NAD + 3,4-Dihydroxyphenylethyleneglycol <-> NADH + H+ + 3,4-Dihydroxymandelaldehyde | cytosol | 1.1.1.1 | 1604__SBML_DOTCSBML_DOT__peg_._78 or 1604__SBML_DOTCSBML_DOT__peg_._79 or 1604__SBML_DOTCSBML_DOT__peg_._982 | -